One subsystem of EMBL GEMs Paeniclostridium sordellii CBA7122, a genome-scale metabolic model of Paeniclostridium sordellii CBA7122: 4 reactions and 5 genes.
The model file names no subsystems; reactions are grouped by the subsystem or pathway that their identifiers have in BiGG, VMH, KEGG or MetaCyc, so a group may be only a fragment of its pathway.

1. Lacaldehyde reductase (R-propane-1,2-diol forming), EC 1.1.1.77
   H+ + D-Lactaldehyde + NADH <=> (R)-Propane-1,2-diol + NAD+  (cytosol)
   Genes: WP_075809227.1

2. Methylglyoxal synthase, EC 4.2.3.3
   Dihydroxyacetone phosphate => Methylglyoxal + Phosphate  (cytosol)
   Genes: WP_021129079.1 or WP_057576058.1 (can also be spontaneous)

3. Lactoylglutathione lyase, EC 4.4.1.5
   Reduced glutathione + Methylglyoxal => (R)-S-Lactoylglutathione  (cytosol)
   Genes: ATCC9714_RS11295 [WP_021126037_1]

4. Hydroxyacylglutathione hydrolase, EC 3.1.2.6
   H2O + (R)-S-Lactoylglutathione => Reduced glutathione + H+ + D-Lactate  (cytosol)
   Genes: ATCC9714_RS14035 [WP_021127771_1]

Subsystem: Methylglyoxal Metabolism